A KEGG organism pathway
Organism: Lactococcus lactis subsp. lactis IO-1 (Prokaryotes > Bacteria > Bacilli > Lactococcus)
The steps and any description are KEGG's general ones. This genome's genes are matched to them by orthology.

Reaction sequence 1
1. Acetyl-CoA <=> Acetyl phosphate. Acetyl-CoA + Orthophosphate <=> CoA + Acetyl phosphate (R00230, EC 2.3.1.8). Catalysed by phosphate acetyltransferase: pta (lilo_1637).
2. Acetyl phosphate <=> Acetate. ATP + Acetate <=> ADP + Acetyl phosphate (R00315, EC 2.7.2.1). Catalysed by acetate kinase: ackA2 (lilo_2001), ackA1 (lilo_2002).

The pathway described above: Taurine and hypotaurine metabolism - Lactococcus lactis subsp. lactis IO-1
KEGG pathway lls00430
Class: Metabolism > Metabolism of other amino acids

Modules complete in this genome
Phosphate acetyltransferase-acetate kinase pathway, acetyl-CoA => acetate (M00579)
